One subsystem of KB18 (AGStecher/OMM12-Resource), a genome-scale metabolic model of Acutalibacter muris: 40 reactions and 7 genes.

reaction | equation | compartment | EC | gene rule | PMID
Butyryl-[acyl-carrier protein]:malonyl-CoA C-acyltransferase(decarboxylating, oxoacyl- and enoyl-reducing) | H+ + NADH + But-2-enoyl-[acyl-carrier protein] => NAD + Butyryl-ACP | cytosol | 1.3.1.9 | QQR28500_1 or QQR29184_1 | -
butyryl-[acyl-carrier protein]:malonyl-[acyl-carrier-protein] C-acyltransferase (decarboxylating) | H+ + Butyryl-ACP + Malonyl-acyl-carrierprotein- => CO2 + 3-Oxohexanoyl-[acp] + ACP | cytosol | 2.3.1.179, 2.3.1.41 | QQR28498_1 or QQR28501_1 or QQR29184_1 | -
(3R)-3-Hydroxyhexanoyl-[acyl-carrier-protein]:NADP+ oxidoreductase | NADP + D-3-Hydroxyhexanoyl-[acp] <=> H+ + NADPH + 3-Oxohexanoyl-[acp] | cytosol | 2.3.1.86 | QQR29184_1 or QQR32060_1 | -
acetyl-CoA:[acyl-carrier-protein] S-acetyltransferase | Acetyl-CoA + ACP <=> CoA + Acetyl-ACP | cytosol | 2.3.1.86 | QQR28501_1 or QQR29184_1 | -
Acyl-[acyl-carrier-protein]:malonyl-[acyl-carrier-protein] C-acyltransferase (decarboxylating) | H+ + Malonyl-acyl-carrierprotein- + Acetyl-ACP => CO2 + Acetoacetyl-ACP + ACP | cytosol | 2.3.1.179, 2.3.1.41 | QQR28498_1 or QQR28501_1 or QQR29184_1 | -
(3R)-3-Hydroxybutanoyl-[acyl-carrier protein]:NADP+ oxidoreductase | NADP + (R)-3-Hydroxybutanoyl-[acyl-carrier protein] <=> H+ + NADPH + Acetoacetyl-ACP | cytosol | 2.3.1.86 | QQR29184_1 or QQR32060_1 | -
Malonyl-CoA:[acyl-carrier-protein] S-malonyltransferase | Malonyl-CoA + ACP => CoA + Malonyl-acyl-carrierprotein- | cytosol | 2.3.1.86 | QQR28499_1 or QQR29184_1 | -
Octanoyl-[acyl-carrier protein]:malonyl-[acyl-carrier-protein] C-acyltransferase (decarboxylating) | H+ + Octanoyl-ACP + Malonyl-acyl-carrierprotein- => CO2 + 3-oxodecanoyl-acp + ACP | cytosol | 2.3.1.179, 2.3.1.41 | QQR28498_1 or QQR28501_1 or QQR29184_1 | -
(3R)-3-Hydroxydecanoyl-[acyl-carrier-protein]:NADP+ oxidoreductase | H+ + NADPH + 3-oxodecanoyl-acp => NADP + (R)-3-Hydroxydecanoyl-[acyl-carrier protein] | cytosol | 2.3.1.86 | QQR29184_1 or QQR32060_1 | -
(3R)-3-Hydroxybutanoyl-[acyl-carrier-protein] hydro-lyase | (R)-3-Hydroxydecanoyl-[acyl-carrier protein] <=> H2O + (2E)-Decenoyl-[acp] | cytosol | 2.3.1.86 | QQR29184_1 | -
Decanoyl-[acyl-carrier protein]:malonyl-CoA C-acyltransferase(decarboxylating, oxoacyl- and enoyl-reducing) | H+ + NADH + (2E)-Decenoyl-[acp] => NAD + Decanoyl-ACP | cytosol | 1.3.1.9 | QQR28500_1 or QQR29184_1 | -
Decanoyl-[acyl-carrier protein]:malonyl-[acyl-carrier-protein] C-acyltransferase (decarboxylating) | H+ + Decanoyl-ACP + Malonyl-acyl-carrierprotein- => CO2 + 3-oxododecanoyl-acp + ACP | cytosol | 2.3.1.179, 2.3.1.41 | QQR28498_1 or QQR28501_1 or QQR29184_1 | -
(3R)-3-Hydroxydodecanoyl-[acyl-carrier-protein]:NADP+ oxidoreductase | NADP + D-3-Hydroxydodecanoyl-[acp] <=> H+ + NADPH + 3-oxododecanoyl-acp | cytosol | 2.3.1.86 | QQR29184_1 or QQR32060_1 | -
fatty-acyl-ACP hydrolase | H2O + Decanoyl-ACP => H+ + ACP + Decanoate | cytosol | 3.1.2.14 | - | -
Decanoyl-[acyl-carrier protein]:malonyl-CoA C-acyltransferase(decarboxylating, oxoacyl- and enoyl-reducing and thioester-hydrolysing) | H+ + NADPH + (2E)-Decenoyl-[acp] => NADP + Decanoyl-ACP | cytosol | 2.3.1.86, 2.3.1.85 | QQR29184_1 | -
Tetradecanoyl-[acyl-carrier protein]:malonyl-[acyl-carrier-protein] C-acyltransferase (decarboxylating) | H+ + Myristoyl-ACP + Malonyl-acyl-carrierprotein- => CO2 + 3-oxohexadecanoyl-acp + ACP | cytosol | 2.3.1.179, 2.3.1.41 | QQR28498_1 or QQR28501_1 or QQR29184_1 | -
(3R)-3-Hydroxypalmitoyl-[acyl-carrier-protein]:NADP+ oxidoreductase | NADP + R-3-hydroxypalmitoyl-acyl-carrierprotein- <=> H+ + NADPH + 3-oxohexadecanoyl-acp | cytosol | 2.3.1.86 | QQR29184_1 or QQR32060_1 | -
dodecanoyl-[acyl-carrier-protein]:malonyl-[acyl-carrier-protein] C-acyltransferase (decarboxylating) | H+ + Dodecanoyl-ACP + Malonyl-acyl-carrierprotein- => CO2 + 3-oxotetradecanoyl-acp + ACP | cytosol | 2.3.1.179, 2.3.1.41 | QQR28498_1 or QQR28501_1 or QQR29184_1 | -
(3R)-3-Hydroxytetradecanoyl-[acyl-carrier-protein]:NADP+ oxidoreductase | NADP + HMA <=> H+ + NADPH + 3-oxotetradecanoyl-acp | cytosol | 2.3.1.86 | QQR29184_1 or QQR32060_1 | -
hexanoyl-[acyl-carrier protein]:malonyl-[acyl-carrier-protein] C-acyltransferase (decarboxylating) | H+ + Hexanoyl-ACP + Malonyl-acyl-carrierprotein- => CO2 + 3-oxooctanoyl-acp + ACP | cytosol | 2.3.1.179, 2.3.1.41 | QQR28498_1 or QQR28501_1 or QQR29184_1 | -
(3R)-3-Hydroxyoctanoyl-[acyl-carrier-protein]:NADP+ oxidoreductase | NADP + (R)-3-Hydroxyoctanoyl-[acyl-carrier protein] <=> H+ + NADPH + 3-oxooctanoyl-acp | cytosol | 2.3.1.86 | QQR29184_1 or QQR32060_1 | -
Dodecanoyl-[acyl-carrier protein]:malonyl-CoA C-acyltransferase(decarboxylating, oxoacyl- and enoyl-reducing) | H+ + NADH + (2E)-Dodecenoyl-[acp] => NAD + Dodecanoyl-ACP | cytosol | 1.3.1.9 | QQR28500_1 or QQR29184_1 | -
Dodecanoyl-[acyl-carrier-protein] hydrolase | H2O + Dodecanoyl-ACP => H+ + ACP + ddca | cytosol | 3.1.2.21 | QQR30968_1 | -
(3R)-3-Hydroxybutanoyl-[acyl-carrier-protein] hydro-lyase | D-3-Hydroxyhexanoyl-[acp] <=> H2O + (2E)-Hexenoyl-[acp] | cytosol | 2.3.1.86 | QQR29184_1 | -
Hexanoyl-[acyl-carrier protein]:malonyl-CoA C-acyltransferase(decarboxylating, oxoacyl- and enoyl-reducing) | H+ + NADH + (2E)-Hexenoyl-[acp] => NAD + Hexanoyl-ACP | cytosol | 1.3.1.9 | QQR28500_1 or QQR29184_1 | -
Hexanoyl-[acyl-carrier protein]:oxoacyl- and enoyl-reducing and thioester-hydrolysing) | H+ + NADPH + (2E)-Hexenoyl-[acp] => NADP + Hexanoyl-ACP | cytosol | 2.3.1.86, 2.3.1.85 | QQR28500_1 or QQR29184_1 | -
(3R)-3-Hydroxypalmitoyl-[acyl-carrier-protein] hydro-lyase | R-3-hydroxypalmitoyl-acyl-carrierprotein- <=> H2O + (2E)-Hexadecenoyl-[acp] | cytosol | 2.3.1.86 | QQR29184_1 | -
Hexadecanoyl-[acyl-carrier protein]:malonyl-CoA C-acyltransferase(decarboxylating, oxoacyl- and enoyl-reducing) | H+ + NADH + (2E)-Hexadecenoyl-[acp] => NAD + hexadecanoyl-acp | cytosol | 1.3.1.9 | QQR28500_1 or QQR29184_1 | -
Hexadecanoyl-[acyl-carrier protein:malonyl-CoA C-acyltransferase(decarboxylating, oxoacyl- and enoyl-reducing and thioester-hydrolysing) | H+ + NADPH + (2E)-Hexadecenoyl-[acp] => NADP + hexadecanoyl-acp | cytosol | 2.3.1.86, 2.3.1.85 | QQR29184_1 | -
(3R)-3-Hydroxybutanoyl-[acyl-carrier-protein] hydro-lyase | (R)-3-Hydroxyoctanoyl-[acyl-carrier protein] => H2O + (2E)-Octenoyl-[acp] | cytosol | 2.3.1.86 | QQR29184_1 | -
Octanoyl-[acyl-carrier protein]:malonyl-CoA C-acyltransferase(decarboxylating, oxoacyl- and enoyl-reducing) | H+ + NADH + (2E)-Octenoyl-[acp] => NAD + Octanoyl-ACP | cytosol | 1.3.1.9 | QQR28500_1 or QQR29184_1 | -
fatty-acyl-ACP hydrolase | H2O + Octanoyl-ACP => H+ + ACP + octanoate | cytosol | 3.1.2.14 | - | -
Octanoyl-[acyl-carrier protein]:malonyl-CoA C-acyltransferase(decarboxylating, oxoacyl- and enoyl-reducing and thioester-hydrolysing) | H+ + NADPH + (2E)-Octenoyl-[acp] => NADP + Octanoyl-ACP | cytosol | 2.3.1.86, 2.3.1.85 | QQR28500_1 or QQR29184_1 | -
(3R)-3-Hydroxypalmitoyl-[acyl-carrier-protein] hydro-lyase | HMA <=> H2O + (2E)-Tetradecenoyl-[acp] | cytosol | 2.3.1.86 | QQR29184_1 | -
Tetradecanoyl-[acyl-carrier protein]:malonyl-CoA C-acyltransferase(decarboxylating, oxoacyl- and enoyl-reducing) | H+ + NADH + (2E)-Tetradecenoyl-[acp] => NAD + Myristoyl-ACP | cytosol | 1.3.1.9 | QQR28500_1 or QQR29184_1 | -
fatty-acyl-ACP hydrolase | H2O + Myristoyl-ACP => H+ + ACP + Myristic acid | cytosol | 3.1.2.14 | - | -
Tetradecanoyl-[acyl-carrier protein]:malonyl-CoA C-acyltransferase(decarboxylating, oxoacyl- and enoyl-reducing and thioester-hydrolysing) | H+ + NADPH + (2E)-Tetradecenoyl-[acp] => NADP + Myristoyl-ACP | cytosol | 2.3.1.86, 2.3.1.85 | QQR29184_1 | -
Dodecanoyl-[acyl-carrier protein]: malonyl-CoA C-acyltransferase(decarboxylating, oxoacyl- and enoyl-reducing and thioester-hydrolysing) | H+ + NADPH + (2E)-Dodecenoyl-[acp] => NADP + Dodecanoyl-ACP | cytosol | 2.3.1.86, 2.3.1.85 | QQR28500_1 or QQR29184_1 | -
fatty-acyl-ACP hydrolase | H2O + Octadecanoyl-ACP => H+ + ACP + ocdca | cytosol | 3.1.2.14 | - | -
RXN-9548 | H2O + Stearoyl-[acyl-carrier protein] => H+ + ACP + ocdca | cytosol | 3.1.2.14 | - | -

Genes: QQR28500_1, QQR29184_1, QQR32060_1, QQR28498_1, QQR28501_1, QQR28499_1, QQR30968_1

Subsystem: palmitate biosynthesis I (type I fatty acid synthase)